Pathway: Metabolic pathways - Chlamydia psittaci 6BC (part 2 of 3)
KEGG pathway chb01100
Organism: Chlamydia psittaci 6BC (Prokaryotes > Bacteria > Chlamydiota > Chlamydia)
Genes are placed on KEGG's reference pathway by orthology. The organism may not use every step.

Riboflavin biosynthesis, plants and bacteria, GTP => riboflavin/FMN/FAD (module M00125, partly present):
(4) 5-Amino-6-(5'-phospho-D-ribitylamino)uracil <=> 5-Amino-6-(1-D-ribitylamino)uracil. Reaction R07280. No gene is listed for this step.
(5) New starting compound: D-Ribulose 5-phosphate <=> L-3,4-Dihydroxybutan-2-one 4-phosphate. D-Ribulose 5-phosphate <=> L-3,4-Dihydroxybutan-2-one 4-phosphate + Formate (R07281, EC 4.1.99.12). Catalysed by 3,4-dihydroxy 2-butanone 4-phosphate synthase / GTP cyclohydrolase II: G5O_0941.
(6) 5-Amino-6-(1-D-ribitylamino)uracil + L-3,4-Dihydroxybutan-2-one 4-phosphate <=> 6,7-Dimethyl-8-(D-ribityl)lumazine. 5-Amino-6-(1-D-ribitylamino)uracil + L-3,4-Dihydroxybutan-2-one 4-phosphate <=> 6,7-Dimethyl-8-(D-ribityl)lumazine + 2 H2O + Orthophosphate (R04457, EC 2.5.1.78). Catalysed by 6,7-dimethyl-8-ribityllumazine synthase: ribH (G5O_0940).
(7) 6,7-Dimethyl-8-(D-ribityl)lumazine <=> Riboflavin. 2 6,7-Dimethyl-8-(D-ribityl)lumazine <=> Riboflavin + 5-Amino-6-(1-D-ribitylamino)uracil (R00066, EC 2.5.1.9). Catalysed by riboflavin synthase: ribE (G5O_0243).
(8) Riboflavin <=> FMN. ATP + Riboflavin <=> ADP + FMN (R00549, EC 2.7.1.26). Catalysed by riboflavin kinase / FMN adenylyltransferase: ribF (G5O_0498).
(9) FMN <=> FAD. ATP + FMN <=> Diphosphate + FAD (R00161, EC 2.7.7.2). Catalysed by riboflavin kinase / FMN adenylyltransferase: ribF.

KDO2-lipid A biosynthesis, Raetz pathway, LpxL-LpxM type (module M00060, partly present):
(1) UDP-N-acetyl-alpha-D-glucosamine <=> UDP-3-O-(3-hydroxytetradecanoyl)-N-acetylglucosamine. (3R)-3-Hydroxytetradecanoyl-[acyl-carrier protein] + UDP-N-acetyl-alpha-D-glucosamine <=> Acyl-carrier protein + UDP-3-O-(3-hydroxytetradecanoyl)-N-acetylglucosamine (R04567, EC 2.3.1.129). Catalysed by UDP-N-acetylglucosamine acyltransferase: lpxA (G5O_0107).
(2) UDP-3-O-(3-hydroxytetradecanoyl)-N-acetylglucosamine <=> UDP-3-O-(3-hydroxytetradecanoyl)-D-glucosamine. UDP-3-O-(3-hydroxytetradecanoyl)-N-acetylglucosamine + H2O <=> UDP-3-O-(3-hydroxytetradecanoyl)-D-glucosamine + Acetate (R04587, EC 3.5.1.108). Catalysed by UDP-3-O-[3-hydroxymyristoyl] N-acetylglucosamine deacetylase: lpxC (G5O_0105).
(3) UDP-3-O-(3-hydroxytetradecanoyl)-D-glucosamine <=> UDP-2,3-bis(3-hydroxytetradecanoyl)glucosamine. UDP-3-O-(3-hydroxytetradecanoyl)-D-glucosamine + (3R)-3-Hydroxytetradecanoyl-[acyl-carrier protein] <=> UDP-2,3-bis(3-hydroxytetradecanoyl)glucosamine + Acyl-carrier protein (R04550, EC 2.3.1.191). Catalysed by UDP-3-O-[3-hydroxymyristoyl] glucosamine N-acyltransferase: lpxD (G5O_0516).
(4) UDP-2,3-bis(3-hydroxytetradecanoyl)glucosamine <=> Lipid X. Reaction R04549. No gene is listed for this step.
(5) UDP-2,3-bis(3-hydroxytetradecanoyl)glucosamine + Lipid X <=> Lipid A disaccharide. UDP-2,3-bis(3-hydroxytetradecanoyl)glucosamine + Lipid X <=> UDP + Lipid A disaccharide (R04606, EC 2.4.1.182). Catalysed by lipid-A-disaccharide synthase: lpxB (G5O_0832).
(6) Lipid A disaccharide <=> 2,3,2'3'-Tetrakis(3-hydroxytetradecanoyl)-D-glucosaminyl-1,6-beta-D-glucosamine 1,4'-bisphosphate. ATP + Lipid A disaccharide <=> ADP + 2,3,2'3'-Tetrakis(3-hydroxytetradecanoyl)-D-glucosaminyl-1,6-beta-D-glucosamine 1,4'-bisphosphate (R04657, EC 2.7.1.130). Catalysed by tetraacyldisaccharide 4'-kinase: lpxK (G5O_0246).
(7) 2,3,2'3'-Tetrakis(3-hydroxytetradecanoyl)-D-glucosaminyl-1,6-beta-D-glucosamine 1,4'-bisphosphate <=> 3-Deoxy-D-manno-octulosonyl-lipid IV(A). 2,3,2'3'-Tetrakis(3-hydroxytetradecanoyl)-D-glucosaminyl-1,6-beta-D-glucosamine 1,4'-bisphosphate + CMP-3-deoxy-D-manno-octulosonate <=> 3-Deoxy-D-manno-octulosonyl-lipid IV(A) + CMP (R04658, EC 2.4.99.12). Catalysed by 3-deoxy-D-manno-octulosonic-acid transferase: G5O_0645.
(8) 3-Deoxy-D-manno-octulosonyl-lipid IV(A) <=> KDO2-lipid IVA. 3-Deoxy-D-manno-octulosonyl-lipid IV(A) + CMP-3-deoxy-D-manno-octulosonate <=> KDO2-lipid IVA + CMP (R05074, EC 2.4.99.13). Catalysed by 3-deoxy-D-manno-octulosonic-acid transferase: G5O_0645.
(9) KDO2-lipid IVA <=> Lauroyl-KDO2-lipid IV(A). Dodecanoyl-[acyl-carrier protein] + KDO2-lipid IVA <=> Lauroyl-KDO2-lipid IV(A) + Acyl-carrier protein (R05146, EC 2.3.1.241). Catalysed by Kdo2-lipid IVA lauroyltransferase/acyltransferase: G5O_0709.
(10) Lauroyl-KDO2-lipid IV(A) <=> KDO2-lipid A. Reaction R05075. No gene is listed for this step.

Gluconeogenesis, oxaloacetate => fructose-6P (module M00003, partly present):
(1) Oxaloacetate <=> Phosphoenolpyruvate. GTP + Oxaloacetate <=> GDP + Phosphoenolpyruvate + CO2 (R00431, EC 4.1.1.32). Catalysed by phosphoenolpyruvate carboxykinase (GTP): G5O_0963. Alternatively: ITP + Oxaloacetate <=> IDP + Phosphoenolpyruvate + CO2 (R00726, EC 4.1.1.32). Catalysed by phosphoenolpyruvate carboxykinase (GTP): G5O_0963.
(2) Phosphoenolpyruvate <=> 2-Phospho-D-glycerate. Reaction R00658 (eno), as in step 5 of module M00002.
(3) 2-Phospho-D-glycerate <=> 3-Phospho-D-glycerate. Reaction R01518 (G5O_0950), as in step 4 of module M00002.
(4) 3-Phospho-D-glycerate <=> 3-Phospho-D-glyceroyl phosphate. Reaction R01512 (pgk), as in step 3 of module M00002.
(5) 3-Phospho-D-glyceroyl phosphate <=> D-Glyceraldehyde 3-phosphate. Reaction R01061 (gap), as in step 2 of module M00002.
(6) D-Glyceraldehyde 3-phosphate <=> Glycerone phosphate. Reaction R01015 (tpiA), as in step 1 of module M00002.
(7) Glycerone phosphate + D-Glyceraldehyde 3-phosphate <=> D-Fructose 1,6-bisphosphate. Reaction R01068 (G5O_0535), as in step 5 of module M00165.
(8) D-Fructose 1,6-bisphosphate <=> D-Fructose 6-phosphate. Reaction R00762. No gene is listed for this step.

C5 isoprenoid biosynthesis, non-mevalonate pathway (module M00096, partly present):
(1) D-Glyceraldehyde 3-phosphate + Pyruvate <=> 1-Deoxy-D-xylulose 5-phosphate. Pyruvate + D-Glyceraldehyde 3-phosphate <=> 1-Deoxy-D-xylulose 5-phosphate + CO2 (R05636, EC 2.2.1.7). Catalysed by 1-deoxy-D-xylulose-5-phosphate synthase: dxs (G5O_0341).
(2) 1-Deoxy-D-xylulose 5-phosphate <=> 2-C-Methyl-D-erythritol 4-phosphate. 2-C-Methyl-D-erythritol 4-phosphate + NADP+ <=> 1-Deoxy-D-xylulose 5-phosphate + NADPH + H+ (R05688, EC 1.1.1.267). Catalysed by 1-deoxy-D-xylulose-5-phosphate reductoisomerase: dxr (G5O_0477).
(3) 2-C-Methyl-D-erythritol 4-phosphate <=> 4-(Cytidine 5'-diphospho)-2-C-methyl-D-erythritol. 2-C-Methyl-D-erythritol 4-phosphate + CTP <=> 4-(Cytidine 5'-diphospho)-2-C-methyl-D-erythritol + Diphosphate (R05633, EC 2.7.7.60). Catalysed by 2-C-methyl-D-erythritol 4-phosphate cytidylyltransferase: G5O_0188.
(4) 4-(Cytidine 5'-diphospho)-2-C-methyl-D-erythritol <=> 2-Phospho-4-(cytidine 5'-diphospho)-2-C-methyl-D-erythritol. 4-(Cytidine 5'-diphospho)-2-C-methyl-D-erythritol + ATP <=> 2-Phospho-4-(cytidine 5'-diphospho)-2-C-methyl-D-erythritol + ADP (R05634, EC 2.7.1.148). Catalysed by 4-diphosphocytidyl-2-C-methyl-D-erythritol kinase: ispE (G5O_0854).
(5) 2-Phospho-4-(cytidine 5'-diphospho)-2-C-methyl-D-erythritol <=> 2-C-Methyl-D-erythritol 2,4-cyclodiphosphate. 2-Phospho-4-(cytidine 5'-diphospho)-2-C-methyl-D-erythritol <=> 2-C-Methyl-D-erythritol 2,4-cyclodiphosphate + CMP (R05637, EC 4.6.1.12). Catalysed by 2-C-methyl-D-erythritol 2,4-cyclodiphosphate synthase: ispF (G5O_0222).
(6) 2-C-Methyl-D-erythritol 2,4-cyclodiphosphate <=> 1-Hydroxy-2-methyl-2-butenyl 4-diphosphate. 2-C-Methyl-D-erythritol 2,4-cyclodiphosphate + 2 Reduced ferredoxin <=> 1-Hydroxy-2-methyl-2-butenyl 4-diphosphate + H2O + 2 Oxidized ferredoxin (R08689, EC 1.17.7.1). Catalysed by (E)-4-hydroxy-3-methylbut-2-enyl-diphosphate synthase: ispG (G5O_0453). Alternatively: 1-Hydroxy-2-methyl-2-butenyl 4-diphosphate + H2O + Oxidized flavodoxin <=> 2-C-Methyl-D-erythritol 2,4-cyclodiphosphate + Reduced flavodoxin (R10859, EC 1.17.7.3). Catalysed by (E)-4-hydroxy-3-methylbut-2-enyl-diphosphate synthase: ispG.
(7) 1-Hydroxy-2-methyl-2-butenyl 4-diphosphate <=> Isopentenyl diphosphate. 1-Hydroxy-2-methyl-2-butenyl 4-diphosphate + 2 Reduced ferredoxin + 2 H+ <=> Isopentenyl diphosphate + 2 Oxidized ferredoxin + H2O (R05884, EC 1.17.7.4). Catalysed by 4-hydroxy-3-methylbut-2-en-1-yl diphosphate reductase: ispH (G5O_0780).
(8) Isopentenyl diphosphate <=> Dimethylallyl diphosphate. Reaction R01123. No gene is listed for this step.

Pimeloyl-ACP biosynthesis, BioC-BioH pathway, malonyl-ACP => pimeloyl-ACP (module M00572, partly present):
(1) Malonyl-[acyl-carrier protein] <=> Malonyl-[acp] methyl ester. Reaction R09543. No gene is listed for this step.
(2) Malonyl-[acp] methyl ester <=> 3-Ketoglutaryl-[acp] methyl ester. Malonyl-[acp] methyl ester + Malonyl-[acyl-carrier protein] <=> 3-Ketoglutaryl-[acp] methyl ester + CO2 + Acyl-carrier protein (R10115, EC 2.3.1.179). Catalysed by 3-oxoacyl-[acyl-carrier-protein] synthase II: G5O_0890.
(3) 3-Ketoglutaryl-[acp] methyl ester <=> 3-Hydroxyglutaryl-[acp] methyl ester. 3-Ketoglutaryl-[acp] methyl ester + NADPH + H+ <=> 3-Hydroxyglutaryl-[acp] methyl ester + NADP+ (R10116, EC 1.1.1.100). Catalysed by 3-oxoacyl-[acyl-carrier protein] reductase: fabG, G5O_0751.
(4) 3-Hydroxyglutaryl-[acp] methyl ester <=> Enoylglutaryl-[acp] methyl ester. 3-Hydroxyglutaryl-[acp] methyl ester <=> Enoylglutaryl-[acp] methyl ester + H2O (R10117, EC 4.2.1.59). Catalysed by 3-hydroxyacyl-[acyl-carrier-protein] dehydratase: fabZ.
(5) Enoylglutaryl-[acp] methyl ester <=> Glutaryl-[acp] methyl ester. Enoylglutaryl-[acp] methyl ester + NADPH + H+ <=> Glutaryl-[acp] methyl ester + NADP+ (R10118, EC 1.3.1.10). Catalysed by enoyl-[acyl-carrier protein] reductase I: enr-A.
(6) Glutaryl-[acp] methyl ester <=> 3-Ketopimeloyl-[acp] methyl ester. Glutaryl-[acp] methyl ester + Malonyl-[acyl-carrier protein] <=> 3-Ketopimeloyl-[acp] methyl ester + CO2 + Acyl-carrier protein (R10119, EC 2.3.1.179). Catalysed by 3-oxoacyl-[acyl-carrier-protein] synthase II: G5O_0890.
(7) 3-Ketopimeloyl-[acp] methyl ester <=> 3-Hydroxypimeloyl-[acp] methyl ester. 3-Ketopimeloyl-[acp] methyl ester + NADPH + H+ <=> 3-Hydroxypimeloyl-[acp] methyl ester + NADP+ (R10120, EC 1.1.1.100). Catalysed by 3-oxoacyl-[acyl-carrier protein] reductase: fabG, G5O_0751.
(8) 3-Hydroxypimeloyl-[acp] methyl ester <=> Enoylpimeloyl-[acp] methyl ester. 3-Hydroxypimeloyl-[acp] methyl ester <=> Enoylpimeloyl-[acp] methyl ester + H2O (R10121, EC 4.2.1.59). Catalysed by 3-hydroxyacyl-[acyl-carrier-protein] dehydratase: fabZ.
(9) Enoylpimeloyl-[acp] methyl ester <=> Pimeloyl-[acyl-carrier protein] methyl ester. Enoylpimeloyl-[acp] methyl ester + NADPH + H+ <=> Pimeloyl-[acyl-carrier protein] methyl ester + NADP+ (R10122, EC 1.3.1.10). Catalysed by enoyl-[acyl-carrier protein] reductase I: enr-A.
(10) Pimeloyl-[acyl-carrier protein] methyl ester <=> Pimeloyl-[acyl-carrier protein]. Reaction R09725. No gene is listed for this step.

Tetrahydrofolate biosynthesis, mediated by ribA and trpF, GTP => THF (module M00840, partly present):
(1) GTP <=> 2,5-Diamino-6-(5-phospho-D-ribosylamino)pyrimidin-4(3H)-one. Reaction R00425 (G5O_0941), as in step 1 of module M00125.
(2) 2,5-Diamino-6-(5-phospho-D-ribosylamino)pyrimidin-4(3H)-one <=> Dihydroneopterin phosphate. Reaction R11072. No gene is listed for this step.
(3) Dihydroneopterin phosphate <=> 7,8-Dihydroneopterin. Reaction R04621. No gene is listed for this step.
(4) 7,8-Dihydroneopterin <=> 6-(Hydroxymethyl)-7,8-dihydropterin. 7,8-Dihydroneopterin <=> Glycolaldehyde + 6-(Hydroxymethyl)-7,8-dihydropterin (R03504, EC 4.1.2.25). Catalysed by 7,8-dihydroneopterin aldolase/epimerase/oxygenase: folB (G5O_1052).
(5) 6-(Hydroxymethyl)-7,8-dihydropterin <=> 6-Hydroxymethyl-7,8-dihydropterin diphosphate. ATP + 6-(Hydroxymethyl)-7,8-dihydropterin <=> AMP + 6-Hydroxymethyl-7,8-dihydropterin diphosphate (R03503, EC 2.7.6.3). Catalysed by 2-amino-4-hydroxy-6-hydroxymethyldihydropteridine diphosphokinase / dihydropteroate synthase: G5O_1051.
(6) From the product of step 4: 6-(Hydroxymethyl)-7,8-dihydropterin <=> Dihydropteroate. 6-(Hydroxymethyl)-7,8-dihydropterin + 4-Aminobenzoate <=> Dihydropteroate + H2O (R03066, EC 2.5.1.15). Catalysed by 2-amino-4-hydroxy-6-hydroxymethyldihydropteridine diphosphokinase / dihydropteroate synthase: G5O_1051.
(7) From the product of step 5: 6-Hydroxymethyl-7,8-dihydropterin diphosphate <=> Dihydropteroate. 6-Hydroxymethyl-7,8-dihydropterin diphosphate + 4-Aminobenzoate <=> Diphosphate + Dihydropteroate (R03067, EC 2.5.1.15). Catalysed by 2-amino-4-hydroxy-6-hydroxymethyldihydropteridine diphosphokinase / dihydropteroate synthase: G5O_1051.
(8) Dihydropteroate <=> Dihydrofolate. ATP + Dihydropteroate + L-Glutamate <=> ADP + Orthophosphate + Dihydrofolate (R02237, EC 6.3.2.12, 6.3.2.17). Catalysed by dihydrofolate synthase / folylpolyglutamate synthase: G5O_1049.
(9) Dihydrofolate <=> Tetrahydrofolate. Tetrahydrofolate + NAD+ <=> Dihydrofolate + NADH + H+ (R00936, EC 1.5.1.3). Catalysed by dihydrofolate reductase: folA (G5O_1050). Alternatively: Tetrahydrofolate + NADP+ <=> Dihydrofolate + NADPH + H+ (R00939, EC 1.5.1.3). Catalysed by dihydrofolate reductase: folA.

Heme biosynthesis, bacteria, glutamyl-tRNA => coproporphyrin III => heme (module M00926, partly present):
(1) L-Glutamyl-tRNA(Glu) <=> (S)-4-Amino-5-oxopentanoate. Reaction R04109 (G5O_0038), as in step 2 of module M00121.
(2) (S)-4-Amino-5-oxopentanoate <=> 5-Aminolevulinate. Reaction R02272 (G5O_0666), as in step 3 of module M00121.
(3) 5-Aminolevulinate <=> Porphobilinogen. Reaction R00036 (hemB), as in step 4 of module M00121.
(4) Porphobilinogen <=> Hydroxymethylbilane. Reaction R00084 (G5O_0371), as in step 5 of module M00121.
(5) Hydroxymethylbilane <=> Uroporphyrinogen III. Reaction R03165 (hemD), as in step 6 of module M00121.
(6) Uroporphyrinogen III <=> Coproporphyrinogen III. Reaction R03197 (hemE), as in step 7 of module M00121.
(7) Coproporphyrinogen III <=> Coproporphyrin III. Coproporphyrinogen III + 3 Oxygen <=> Coproporphyrin III + 3 Hydrogen peroxide (R04178, EC 1.3.3.15). Catalysed by protoporphyrinogen/coproporphyrinogen III oxidase: hemG.
(8) Coproporphyrin III <=> Fe-coproporphyrin III. Fe-coproporphyrin III + 2 H+ <=> Coproporphyrin III + Fe2+ (R11329, EC 4.99.1.9). Catalysed by protoporphyrin/coproporphyrin ferrochelatase: hemH.
(9) Fe-coproporphyrin III <=> Heme. Reaction R11522. No gene is listed for this step.

Lysine biosynthesis, DAP aminotransferase pathway, aspartate => lysine (module M00527, partly present):
(1) L-Aspartate <=> 4-Phospho-L-aspartate. ATP + L-Aspartate <=> ADP + 4-Phospho-L-aspartate (R00480, EC 2.7.2.4). Catalysed by aspartate kinase: G5O_0745.
(2) 4-Phospho-L-aspartate <=> L-Aspartate 4-semialdehyde. L-Aspartate 4-semialdehyde + Orthophosphate + NADP+ <=> 4-Phospho-L-aspartate + NADPH + H+ (R02291, EC 1.2.1.11). Catalysed by aspartate-semialdehyde dehydrogenase: asd (G5O_0746).
(3) L-Aspartate 4-semialdehyde <=> (2S,4S)-4-Hydroxy-2,3,4,5-tetrahydrodipicolinate. L-Aspartate 4-semialdehyde + Pyruvate <=> (2S,4S)-4-Hydroxy-2,3,4,5-tetrahydrodipicolinate + H2O (R10147, EC 4.3.3.7). Catalysed by 4-hydroxy-tetrahydrodipicolinate synthase: dapA (G5O_0744).
(4) (2S,4S)-4-Hydroxy-2,3,4,5-tetrahydrodipicolinate <=> 2,3,4,5-Tetrahydrodipicolinate. 2,3,4,5-Tetrahydrodipicolinate + NAD+ + H2O <=> (2S,4S)-4-Hydroxy-2,3,4,5-tetrahydrodipicolinate + NADH + H+ (R04198, EC 1.17.1.8). Catalysed by 4-hydroxy-tetrahydrodipicolinate reductase: G5O_0747. Alternatively: 2,3,4,5-Tetrahydrodipicolinate + NADP+ + H2O <=> (2S,4S)-4-Hydroxy-2,3,4,5-tetrahydrodipicolinate + NADPH + H+ (R04199, EC 1.17.1.8). Catalysed by 4-hydroxy-tetrahydrodipicolinate reductase: G5O_0747.
(5) 2,3,4,5-Tetrahydrodipicolinate <=> LL-2,6-Diaminoheptanedioate. LL-2,6-Diaminoheptanedioate + 2-Oxoglutarate <=> 2,3,4,5-Tetrahydrodipicolinate + L-Glutamate + H2O (R07613, EC 2.6.1.83). Catalysed by LL-diaminopimelate aminotransferase: G5O_0281.
(6) LL-2,6-Diaminoheptanedioate <=> meso-2,6-Diaminoheptanedioate (R02735, EC 5.1.1.7). Catalysed by diaminopimelate epimerase: dapF (G5O_0257).
(7) meso-2,6-Diaminoheptanedioate <=> L-Lysine. Reaction R00451. No gene is listed for this step.

UDP-MurNAc biosynthesis, Fru-6P => UDP-MurNAc (module M00995, partly present):
(1) D-Fructose 6-phosphate <=> D-Glucosamine 6-phosphate. Reaction R00768 (glmS), as in step 1 of module M00909.
(2) D-Glucosamine 6-phosphate <=> alpha-D-Glucosamine 1-phosphate. Reaction R02060 (glmM), as in step 2 of module M00909.
(3) alpha-D-Glucosamine 1-phosphate <=> N-Acetyl-alpha-D-glucosamine 1-phosphate. Reaction R05332 (G5O_1060), as in step 3 of module M00909.
(4) N-Acetyl-alpha-D-glucosamine 1-phosphate <=> UDP-N-acetyl-alpha-D-glucosamine. Reaction R00416 (G5O_0958), as in step 4 of module M00909.
(5) UDP-N-acetyl-alpha-D-glucosamine <=> UDP-N-acetyl-3-(1-carboxyvinyl)-D-glucosamine. Phosphoenolpyruvate + UDP-N-acetyl-alpha-D-glucosamine <=> UDP-N-acetyl-3-(1-carboxyvinyl)-D-glucosamine + Orthophosphate (R00660, EC 2.5.1.7). Catalysed by UDP-N-acetylglucosamine 1-carboxyvinyltransferase: murA (G5O_0196).
(6) UDP-N-acetyl-3-(1-carboxyvinyl)-D-glucosamine <=> UDP-N-acetylmuramate. UDP-N-acetylmuramate + NAD+ <=> UDP-N-acetyl-3-(1-carboxyvinyl)-D-glucosamine + NADH + H+ (R03191, EC 1.3.1.98). Catalysed by UDP-N-acetylmuramate dehydrogenase: murB (G5O_0812). Alternatively: UDP-N-acetylmuramate + NADP+ <=> UDP-N-acetyl-3-(1-carboxyvinyl)-D-glucosamine + NADPH + H+ (R03192, EC 1.3.1.98). Catalysed by UDP-N-acetylmuramate dehydrogenase: murB.

Pyrimidine deoxyribonucleotide biosynthesis, UDP => dTTP (module M00938, partly present):
(1) UDP <=> dUDP. Reaction R02018 (G5O_0817, G5O_0816), as in step 7 of module M00053.
(2) dUDP <=> dUTP. Reaction R02331 (G5O_0140), as in step 8 of module M00053.
(3) dUTP <=> dUMP. dUTP + H2O <=> dUMP + Diphosphate (R02100, EC 3.6.1.23). Catalysed by dUTP diphosphatase: G5O_0378.
(4) dUMP <=> dTMP. Reaction R02101 or R06613. No gene is listed for this step.
(5) dTMP <=> dTDP. ATP + dTMP <=> ADP + dTDP (R02094, EC 2.7.4.9). Catalysed by dTMP kinase: tmk (G5O_0544).
(6) dTDP <=> dTTP. ATP + dTDP <=> ADP + dTTP (R02093, EC 2.7.4.6). Catalysed by nucleoside-diphosphate kinase: G5O_0140.

Adenine ribonucleotide degradation, AMP => Urate (module M00958, partly present):
(1) AMP <=> IMP. Reaction R00181. No gene is listed for this step.
(2) IMP <=> Inosine. IMP + H2O <=> Inosine + Orthophosphate (R01126, EC 3.1.3.5). Catalysed by 5'/3'-nucleotidase: G5O_0557.
(3) From the substrate of step 1: AMP <=> Adenosine. AMP + H2O <=> Adenosine + Orthophosphate (R00183, EC 3.1.3.5). Catalysed by 5'/3'-nucleotidase: G5O_0557.
(4) Adenosine <=> Inosine. Adenosine + H2O <=> Inosine + Ammonia (R01560, EC 3.5.4.4). Catalysed by purine-nucleoside/S-methyl-5'-thioadenosine phosphorylase / adenosine deaminase: G5O_0452.
(5) Inosine <=> Hypoxanthine. Inosine + Orthophosphate <=> Hypoxanthine + alpha-D-Ribose 1-phosphate (R01863, EC 2.4.2.1). Catalysed by purine-nucleoside/S-methyl-5'-thioadenosine phosphorylase / adenosine deaminase: G5O_0452.
(6) Hypoxanthine <=> Xanthine. Reaction R01768 or R01769. No gene is listed for this step.
(7) Xanthine <=> Urate. Reaction R02103 or R02107. No gene is listed for this step.

C10-C20 isoprenoid biosynthesis, bacteria (module M00364, partly present):
(1) Dimethylallyl diphosphate + Isopentenyl diphosphate <=> Geranyl diphosphate. Dimethylallyl diphosphate + Isopentenyl diphosphate <=> Diphosphate + Geranyl diphosphate (R01658, EC 2.5.1.1). Catalysed by geranylgeranyl diphosphate synthase, type II: G5O_1061.
(2) Geranyl diphosphate + Isopentenyl diphosphate <=> trans,trans-Farnesyl diphosphate. Geranyl diphosphate + Isopentenyl diphosphate <=> Diphosphate + trans,trans-Farnesyl diphosphate (R02003, EC 2.5.1.10). Catalysed by geranylgeranyl diphosphate synthase, type II: G5O_1061.
(3) trans,trans-Farnesyl diphosphate + Isopentenyl diphosphate <=> Geranylgeranyl diphosphate. trans,trans-Farnesyl diphosphate + Isopentenyl diphosphate <=> Diphosphate + Geranylgeranyl diphosphate (R02061, EC 2.5.1.29). Catalysed by geranylgeranyl diphosphate synthase, type II: G5O_1061.

CMP-KDO biosynthesis, ribulose-5P => CMP-KDO (module M00063, partly present):
(1) D-Ribulose 5-phosphate <=> D-Arabinose 5-phosphate. D-Arabinose 5-phosphate <=> D-Ribulose 5-phosphate (R01530, EC 5.3.1.13). Catalysed by arabinose-5-phosphate isomerase: G5O_0249.
(2) D-Arabinose 5-phosphate <=> 3-Deoxy-D-manno-octulosonate 8-phosphate. 3-Deoxy-D-manno-octulosonate 8-phosphate + Orthophosphate <=> Phosphoenolpyruvate + D-Arabinose 5-phosphate + H2O (R03254, EC 2.5.1.55). Catalysed by 2-dehydro-3-deoxyphosphooctonate aldolase (KDO 8-P synthase): kdsA (G5O_0030).
(3) 3-Deoxy-D-manno-octulosonate 8-phosphate <=> 3-Deoxy-D-manno-octulosonate. Reaction R03350. No gene is listed for this step.
(4) 3-Deoxy-D-manno-octulosonate <=> CMP-3-deoxy-D-manno-octulosonate. CTP + 3-Deoxy-D-manno-octulosonate <=> Diphosphate + CMP-3-deoxy-D-manno-octulosonate (R03351, EC 2.7.7.38). Catalysed by 3-deoxy-manno-octulosonate cytidylyltransferase (CMP-KDO synthetase): kdsB (G5O_0627).

C1-unit interconversion, prokaryotes (module M00140, partly present):
(1) Tetrahydrofolate <=> 5,10-Methylenetetrahydrofolate. 5,10-Methylenetetrahydrofolate + Glycine + H2O <=> Tetrahydrofolate + L-Serine (R00945, EC 2.1.2.1). Catalysed by glycine hydroxymethyltransferase: glyA (G5O_0255).
(2) 5,10-Methylenetetrahydrofolate <=> 5,10-Methenyltetrahydrofolate. 5,10-Methylenetetrahydrofolate + NADP+ <=> 5,10-Methenyltetrahydrofolate + NADPH (R01220, EC 1.5.1.5). Catalysed by methylenetetrahydrofolate dehydrogenase (NADP+) / methenyltetrahydrofolate cyclohydrolase: folD (G5O_0484).
(3) 5,10-Methenyltetrahydrofolate <=> 10-Formyltetrahydrofolate. 5,10-Methenyltetrahydrofolate + H2O <=> 10-Formyltetrahydrofolate + H+ (R01655, EC 3.5.4.9). Catalysed by methylenetetrahydrofolate dehydrogenase (NADP+) / methenyltetrahydrofolate cyclohydrolase: folD.
(4) 10-Formyltetrahydrofolate <=> Tetrahydrofolate. Reaction R00943. No gene is listed for this step.

Adenine ribonucleotide biosynthesis, IMP => ADP,ATP (module M00049, partly present):
(1) IMP <=> N6-(1,2-Dicarboxyethyl)-AMP. Reaction R01135. No gene is listed for this step.
(2) N6-(1,2-Dicarboxyethyl)-AMP <=> AMP. Reaction R01083. No gene is listed for this step.
(3) AMP <=> ADP. ATP + AMP <=> 2 ADP (R00127, EC 2.7.4.3). Catalysed by adenylate kinase: G5O_0573, adk (G5O_0786).
(4) ADP <=> ATP. ATP + NDP <=> ADP + Nucleoside triphosphate (R00331, EC 2.7.4.6). Catalysed by nucleoside-diphosphate kinase: G5O_0140.

Triacylglycerol biosynthesis (module M00089, partly present):
(1) sn-Glycerol 3-phosphate <=> 1-Acyl-sn-glycerol 3-phosphate. sn-Glycerol 3-phosphate + Acyl-CoA <=> 1-Acyl-sn-glycerol 3-phosphate + CoA (R00851, EC 2.3.1.15). Catalysed by glycerol-3-phosphate O-acyltransferase: G5O_0850.
(2) 1-Acyl-sn-glycerol 3-phosphate <=> Phosphatidate. Phosphatidate + CoA <=> 1-Acyl-sn-glycerol 3-phosphate + Acyl-CoA (R02241, EC 2.3.1.51). Catalysed by 1-acyl-sn-glycerol-3-phosphate acyltransferase: G5O_0198, G5O_0885.
(3) Phosphatidate <=> 1,2-Diacyl-sn-glycerol. Reaction R02239. No gene is listed for this step.
(4) 1,2-Diacyl-sn-glycerol <=> Triacylglycerol. Reaction R02251. No gene is listed for this step.

Lipoic acid biosynthesis, plants and bacteria, octanoyl-ACP => dihydrolipoyl-E2/H (module M00881, partly present):
(1) Octanoyl-[acp] <=> [Lipoyl-carrier protein E2]-N6-octanoyl-L-lysine. Reaction R12427. No gene is listed for this step.
(2) [Lipoyl-carrier protein E2]-N6-octanoyl-L-lysine <=> Enzyme N6-(dihydrolipoyl)lysine. [Lipoyl-carrier protein E2]-N6-octanoyl-L-lysine + [Fe-S] cluster scaffold protein carrying a [4Fe-4S]2+ cluster + 2 S-Adenosyl-L-methionine + 2 Reduced [2Fe-2S] ferredoxin + 8 H+ <=> Enzyme N6-(dihydrolipoyl)lysine + [Fe-S] cluster scaffold protein + 2 Hydrogen sulfide + 4 Fe2+ + 2 L-Methionine + 2 5'-Deoxyadenosine + 2 Oxidized [2Fe-2S] ferredoxin (R12423, EC 2.8.1.8). Catalysed by lipoyl synthase: lipA (G5O_0983).
(3) From the substrate of step 1: Octanoyl-[acp] <=> [Glycine cleavage system H]-N6-octanoyl-L-lysine. Reaction R12428. No gene is listed for this step.
(4) [Glycine cleavage system H]-N6-octanoyl-L-lysine <=> Dihydrolipoylprotein. [Glycine cleavage system H]-N6-octanoyl-L-lysine + [Fe-S] cluster scaffold protein carrying a [4Fe-4S]2+ cluster + 2 S-Adenosyl-L-methionine + 2 Reduced [2Fe-2S] ferredoxin + 8 H+ <=> Dihydrolipoylprotein + [Fe-S] cluster scaffold protein + 2 Hydrogen sulfide + 4 Fe2+ + 2 L-Methionine + 2 5'-Deoxyadenosine + 2 Oxidized [2Fe-2S] ferredoxin (R12424, EC 2.8.1.8). Catalysed by lipoyl synthase: lipA.

Guanine ribonucleotide degradation, GMP => Urate (module M00959, partly present):
(1) GMP <=> Guanosine. GMP + H2O <=> Guanosine + Orthophosphate (R01227, EC 3.1.3.5). Catalysed by 5'/3'-nucleotidase: G5O_0557.
(2) Guanosine <=> Guanine. Guanosine + Orthophosphate <=> Guanine + alpha-D-Ribose 1-phosphate (R02147, EC 2.4.2.1). Catalysed by purine-nucleoside/S-methyl-5'-thioadenosine phosphorylase / adenosine deaminase: G5O_0452.
(3) Guanine <=> Xanthine. Reaction R01676. No gene is listed for this step.
(4) Xanthine <=> Urate. Reaction R02103 or R02107. No gene is listed for this step.

Thiamine salvage pathway, HMP/HET => TMP (module M00899, partly present):
(1) 5-(2-Hydroxyethyl)-4-methylthiazole <=> 4-Methyl-5-(2-phosphooxyethyl)thiazole. ATP + 5-(2-Hydroxyethyl)-4-methylthiazole <=> ADP + 4-Methyl-5-(2-phosphooxyethyl)thiazole (R04448, EC 2.7.1.50). Catalysed by hydroxyethylthiazole kinase: thim (G5O_0234).
(2) New starting compound: 4-Amino-5-hydroxymethyl-2-methylpyrimidine <=> 4-Amino-2-methyl-5-(phosphooxymethyl)pyrimidine. Reaction R03471. No gene is listed for this step.
(3) 4-Amino-2-methyl-5-(phosphooxymethyl)pyrimidine <=> 4-Amino-5-hydroxymethyl-2-methylpyrimidine diphosphate. Reaction R04509. No gene is listed for this step.
(4) 4-Amino-5-hydroxymethyl-2-methylpyrimidine diphosphate + 4-Methyl-5-(2-phosphooxyethyl)thiazole <=> Thiamin monophosphate. 4-Amino-5-hydroxymethyl-2-methylpyrimidine diphosphate + 4-Methyl-5-(2-phosphooxyethyl)thiazole <=> Diphosphate + Thiamin monophosphate (R03223, EC 2.5.1.3). Catalysed by thiamine-phosphate pyrophosphorylase: G5O_0233.

Further reactions:
- 5'-Methylthioadenosine <=> S-Methyl-5-thio-D-ribose 1-phosphate. 5'-Methylthioadenosine + Orthophosphate <=> Adenine + S-Methyl-5-thio-D-ribose 1-phosphate (R01402, EC 2.4.2.28). Catalysed by purine-nucleoside/S-methyl-5'-thioadenosine phosphorylase / adenosine deaminase: G5O_0452.
- trans-Anhydromevalonate 5-phosphate <=> Isopentenyl phosphate. trans-Anhydromevalonate 5-phosphate <=> Isopentenyl phosphate + CO2 (R12895, EC 4.1.1.126). Catalysed by flavin prenyltransferase: G5O_0553.
- D-Fructose 6-phosphate <=> D-Fructose 1,6-bisphosphate. ATP + D-Fructose 6-phosphate <=> ADP + D-Fructose 1,6-bisphosphate (R00756, EC 2.7.1.11). Catalysed by 6-phosphofructokinase 1: pfpB (G5O_0640).
- Glycine <=> Ammonia. Glycine + Tetrahydrofolate + NAD+ <=> 5,10-Methylenetetrahydrofolate + Ammonia + CO2 + NADH + H+ (R01221, EC 1.4.1.27). Catalysed by dihydrolipoyl dehydrogenase: lpdA; glycine cleavage system H protein: G5O_0390.
- 4-Amino-5-hydroxymethyl-2-methylpyrimidine diphosphate + 2-(2-Carboxy-4-methylthiazol-5-yl)ethyl phosphate <=> Thiamin monophosphate. 4-Amino-5-hydroxymethyl-2-methylpyrimidine diphosphate + 2-(2-Carboxy-4-methylthiazol-5-yl)ethyl phosphate <=> Thiamin monophosphate + Diphosphate + CO2 (R10712, EC 2.5.1.3). Catalysed by thiamine-phosphate pyrophosphorylase: G5O_0233.
- Demethylmenaquinol <=> Menaquinol. Demethylmenaquinol + S-Adenosyl-L-methionine <=> Menaquinol + S-Adenosyl-L-homocysteine (R09736, EC 2.1.1.163). Catalysed by demethylmenaquinone methyltransferase / 2-methoxy-6-polyprenyl-1,4-benzoquinol methylase: G5O_0259.
- 4-Hydroxybenzoate + all-trans-Polyprenyl diphosphate <=> 4-Hydroxy-3-polyprenylbenzoate. all-trans-Polyprenyl diphosphate + 4-Hydroxybenzoate <=> 4-Hydroxy-3-polyprenylbenzoate + Diphosphate (R05000, EC 2.5.1.39). Catalysed by 4-hydroxybenzoate polyprenyltransferase: G5O_0552.
- 4-Hydroxy-3-polyprenylbenzoate <=> 2-Polyprenylphenol. 2-Polyprenylphenol + CO2 <=> 4-Hydroxy-3-polyprenylbenzoate (R04985, EC 4.1.1.98). Catalysed by flavin prenyltransferase: G5O_0553.
- 2-Methoxy-6-all-trans-polyprenyl-1,4-benzoquinol <=> 5-Methoxy-2-methyl-3-(all-trans-polyprenyl)benzene-1,4-diol. S-Adenosyl-L-methionine + 2-Methoxy-6-all-trans-polyprenyl-1,4-benzoquinol <=> S-Adenosyl-L-homocysteine + 5-Methoxy-2-methyl-3-(all-trans-polyprenyl)benzene-1,4-diol (R09737, EC 2.1.1.201). Catalysed by demethylmenaquinone methyltransferase / 2-methoxy-6-polyprenyl-1,4-benzoquinol methylase: G5O_0259.
- 4-Methyl-2-oxopentanoate + Thiamin diphosphate <=> 3-Methyl-1-hydroxybutyl-ThPP + CO2 (R07601, EC 1.2.4.4). Catalysed by 2-oxoisovalerate dehydrogenase E1 component: G5O_0359.
- 3-Methyl-1-hydroxybutyl-ThPP + Enzyme N6-(lipoyl)lysine <=> [Dihydrolipoyllysine-residue (2-methylpropanoyl)transferase] S-(3-methylbutanoyl)dihydrolipoyllysine + Thiamin diphosphate (R07602, EC 1.2.4.4). Catalysed by 2-oxoisovalerate dehydrogenase E1 component: G5O_0359.
- D-Mannose 6-phosphate <=> D-Mannose 1-phosphate (R01818, EC 5.4.2.8). Catalysed by phosphomannomutase: G5O_0375.
- Oxaloacetate <=> L-Aspartate. L-Aspartate + 2-Oxoglutarate <=> Oxaloacetate + L-Glutamate (R00355, EC 2.6.1.1). Catalysed by aspartate aminotransferase: G5O_0013.
- Anthraniloyl-CoA <=> 2-Methylquinolin-4-ol. Anthraniloyl-CoA + 2 Malonyl-CoA <=> 2-Methylquinolin-4-ol + 3 CO2 + 3 CoA (R12049, EC 2.3.1.-). Catalysed by acyl carrier protein: acpP (G5O_0523).
- Orotate + 5-Phospho-alpha-D-ribose 1-diphosphate <=> Orotidine 5'-phosphate. Orotidine 5'-phosphate + Diphosphate <=> Orotate + 5-Phospho-alpha-D-ribose 1-diphosphate (R01870, EC 2.4.2.10). Catalysed by orotate phosphoribosyltransferase: G5O_0153.
- Starch <=> Maltodextrin. Starch + n H2O <=> (n+1) Maltodextrin (R11261, EC 3.2.1.68). Catalysed by isoamylase: G5O_0437.
